One subsystem of iGC535_FructoseHigh (cristalzucsd/Nitrosomonaseuropaea), a genome-scale metabolic model of an organism or community that the file does not name: 26 reactions and 17 genes.
The model file names no subsystems; reactions are grouped by the subsystem or pathway that their identifiers have in BiGG, VMH, KEGG or MetaCyc, so a group may be only a fragment of its pathway.

1. rxn14010
   2 H+ [cytosol] + Ammonium [periplasm] + O2 [periplasm] + Ubiquinol-8 [cytosol] => H2O [periplasm] + 3 H+ [periplasm] + Hydroxylamine [periplasm] + Ubiquinone-8 [cytosol]
   Genes: ALW85_RS04935 and ALW85_RS04940 and ALW85_RS04945 and ALW85_RS07390 and ALW85_RS10745 and ALW85_RS10750 and ALW85_RS10755

2. Hidroxilamine oxidase
   4 cytochrome c554 [cytosol] + H2O [periplasm] + Hydroxylamine [periplasm] => 4 cytochrome c554 [periplasm] + 5 H+ [periplasm] + nitrite [periplasm]
   Genes: ALW85_RS05030 and ALW85_RS10645 and ALW85_RS12195

3. Cytochrome exchange
   Membrane Cytochrome c522 oxidized [cytosol] + cytochrome c554 [periplasm] => Membrane Cytochrome c522 reduced [cytosol] + cytochrome c554 [cytosol]

4. Ubiquinol Synthase
   2 Membrane Cytochrome c522 reduced [cytosol] + 2 H+ [periplasm] + Ubiquinone-8 [cytosol] => 2 Membrane Cytochrome c522 oxidized [cytosol] + Ubiquinol-8 [cytosol]
   Genes: ALW85_RS03560

5. hydroxylamine:ubiquinone oxidoreductase, EC 1.7.3.4
   cytochrome c554 [cytosol] + H2O [periplasm] + Nitric oxide [periplasm] => cytochrome c554 [periplasm] + 2 H+ [periplasm] + nitrite [periplasm]
   Genes: ALW85_RS05030 and ALW85_RS05790 and ALW85_RS10645 and ALW85_RS12195

6. Hydroxylamine transport (diffusion)
   Hydroxylamine [cytosol] <=> Hydroxylamine [periplasm]

7. Hydroxylamine transport via diffusion (extracellular to periplasm)
   Hydroxylamine [extracellular space] <=> Hydroxylamine [periplasm]

8. Uaagmda transport (periplasm)
   Undecaprenyl-diphospho-N-acetylmuramoyl-(N-acetylglucosamine)-L-ala-D-glu-meso-2,6-diaminopimeloyl-D-ala-D-ala [extracellular space] <=> Undecaprenyl-diphospho-N-acetylmuramoyl-(N-acetylglucosamine)-L-ala-D-glu-meso-2,6-diaminopimeloyl-D-ala-D-ala [periplasm]

9. Uaagmda transport (periplasm)
   Undecaprenyl-diphospho-N-acetylmuramoyl-(N-acetylglucosamine)-L-ala-D-glu-meso-2,6-diaminopimeloyl-D-ala-D-ala [periplasm] <=> Undecaprenyl-diphospho-N-acetylmuramoyl-(N-acetylglucosamine)-L-ala-D-glu-meso-2,6-diaminopimeloyl-D-ala-D-ala [cytosol]

10. Methane oxidation
   Methane [periplasm] + O2 [periplasm] + Ubiquinol-8 [cytosol] => H2O [periplasm] + Methanol [periplasm] + Ubiquinone-8 [cytosol]
   Genes: ALW85_RS04935 and ALW85_RS04940 and ALW85_RS04945 and ALW85_RS10745 and ALW85_RS10750 and ALW85_RS10755

11. Benzene transport via diffusion extracellular to periplasm
   Benzene [extracellular space] <=> Benzene [periplasm]

12. Benzene oxidation
   Benzene [periplasm] + O2 [periplasm] + Ubiquinol-8 [cytosol] => H2O [periplasm] + Phenol [periplasm] + Ubiquinone-8 [cytosol]
   Genes: ALW85_RS04935 and ALW85_RS04940 and ALW85_RS04945 and ALW85_RS10745 and ALW85_RS10750 and ALW85_RS10755

13. Phenol oxidation
   O2 [periplasm] + Phenol [periplasm] + Ubiquinol-8 [cytosol] => H2O [periplasm] + Hydroquinone [periplasm] + Ubiquinone-8 [cytosol]
   Genes: ALW85_RS04935 and ALW85_RS04940 and ALW85_RS04945 and ALW85_RS10745 and ALW85_RS10750 and ALW85_RS10755

14. Hydroquinone transport via diffusion (extra-organism to periplasm)
   Hydroquinone [periplasm] <=> Hydroquinone [extracellular space]

15. Toluene monooxygenase
   O2 [periplasm] + Ubiquinol-8 [cytosol] + Toluene [periplasm] => Benzyl alcohol [periplasm] + H2O [periplasm] + Ubiquinone-8 [cytosol]

16. Benzyl alcohol dehydrogenase amo
   Benzyl alcohol [periplasm] + O2 [periplasm] + Ubiquinol-8 [cytosol] => Benzaldehyde [periplasm] + 2 H2O [periplasm] + Ubiquinone-8 [cytosol]
   Genes: ALW85_RS04935 and ALW85_RS04940 and ALW85_RS04945 and ALW85_RS10745 and ALW85_RS10750 and ALW85_RS10755

17. Chlorobenzene transport via diffusion (extracellular to periplasm)
   Chlorobenzene [extracellular space] <=> Chlorobenzene [periplasm]

18. Chlorobenzene oxidation
   Chlorobenzene [periplasm] + O2 [periplasm] + Ubiquinol-8 [cytosol] => 4-Chlorophenol [periplasm] + H2O [periplasm] + Ubiquinone-8 [cytosol]
   Genes: ALW85_RS10745 and ALW85_RS10750 and ALW85_RS10755 and ALW85_RS04940 and ALW85_RS04945 and ALW85_RS07390 and ALW85_RS04935

19. Chlorophenol transport via diffusion (extracellular to periplasm)
   4-Chlorophenol [extracellular space] <=> 4-Chlorophenol [periplasm]

20. Naphthalene transport via diffusion (extracellular to periplasm)
   Naphthalene [extracellular space] <=> Naphthalene [periplasm]

21. Naphthalene oxidation
   Naphthalene [periplasm] + O2 [periplasm] + Ubiquinol-8 [cytosol] => 2-Naphthol [periplasm] + H2O [periplasm] + Ubiquinone-8 [cytosol]
   Genes: ALW85_RS10745 and ALW85_RS10750 and ALW85_RS10755 and ALW85_RS04940 and ALW85_RS04945 and ALW85_RS07390 and ALW85_RS04935

22. 2-Naphthol transport via diffusion (extracellular to periplasm)
   2-Naphtol [extracellular space] <=> 2-Naphthol [periplasm]

23. Naphthalene oxidation
   Naphthalene [periplasm] + O2 [periplasm] + Ubiquinol-8 [cytosol] => 1-Naphthol [periplasm] + H2O [periplasm] + Ubiquinone-8 [cytosol]
   Genes: ALW85_RS10745 and ALW85_RS10750 and ALW85_RS10755 and ALW85_RS04940 and ALW85_RS04945 and ALW85_RS07390 and ALW85_RS04935

24. 1-Naphthol transport via diffusion (extracellular to periplasm)
   1-Naphtol [extracellular space] <=> 1-Naphthol [periplasm]

25. Cytochrome c552 oxidase
   2 Cytochrome c552 reduced [periplasm] + 4 H+ [cytosol] + 0.5 O2 [cytosol] => 2 Cytochrome c552 oxidized [periplasm] + H2O [cytosol] + 2 H+ [periplasm]
   Genes: ALW85_RS05280 or (ALW85_RS05295 and ALW85_RS05300)

26. CytCbc1 reductase using ubiquinol-8
   2 Cytochrome c552 oxidized [periplasm] + Ubiquinol-8 [cytosol] => 2 Cytochrome c552 reduced [periplasm] + 2 H+ [periplasm] + Ubiquinone-8 [cytosol]
   Genes: ALW85_RS04225 and ALW85_RS04230

Genes: ALW85_RS04935, ALW85_RS04940, ALW85_RS04945, ALW85_RS07390, ALW85_RS10745, ALW85_RS10750, ALW85_RS10755, ALW85_RS05030, ALW85_RS10645, ALW85_RS12195, ALW85_RS05790, ALW85_RS05280, ALW85_RS05295, ALW85_RS05300, ALW85_RS04225, ALW85_RS04230, ALW85_RS03560

Subsystem: Transport